Cardiolipin Biosynthesis CL(18:0/18:0/22:0/22:0) (SMP0081294, PW082310)

Organism: Arabidopsis thaliana
Category: Metabolic

Summary:
Cardiolipin (CL) is an important component of the inner mitochondrial membrane, and it is essential for the optimal function of numerous enzymes that are involved in mitochondrial energy metabolism (Wikipedia). Cardiolipin biosynthesis occurs mainly in the mitochondria. All membrane-localized enzymes are coloured dark green in the image. First, dihydroxyacetone phosphate (or glycerone phosphate) from glycolysis is used by the chloroplastic enzyme glycerol-3-phosphate dehydrogenase [NAD(+)] to synthesize sn-glycerol 3-phosphate. Second, the mitochondrial enzyme glycerol-3-phosphate acyltransferase esterifies an acyl-group to the sn-1 position of sn-glycerol 3-phosphate to form 1-acyl-sn-glycerol 3-phosphate (lysophosphatidic acid or LPA). Third, the enzyme 1-acyl-sn-glycerol-3-phosphate acyltransferase converts LPA into phosphatidic acid (PA or 1,2-diacyl-sn-glycerol 3-phosphate) by esterifying an acyl-group to the sn-2 position of the glycerol backbone. PA is then transferred to the inner mitochondrial membrane to continue cardiolipin synthesis. Fourth, magnesium-dependent phosphatidate cytidylyltransferase catalyzes the conversion of PA into CDP-diacylglycerol. Fifth, CDP-diacylglycerol--glycerol-3-phosphate 3-phosphatidyltransferase synthesizes phosphatidylglycerophosphate (PGP). Sixth, phosphatidylglycerophosphatase and protein-tyrosine phosphatase dephosphorylates PGP to form phosphatidylglycerol (PG). Last, cardiolipin synthase catalyzes the synthesis of cardiolipin by transferring a phosphatidyl group from a second CDP-diacylglycerol to PG. It requires a divalent metal cation cofactor.

Proteins:
Cardiolipin synthase (CMP-forming), mitochondrial (CLS, Q93YW7); Phosphatidate cytidylyltransferase 1 (CDS1, O04928); 1-acyl-sn-glycerol-3-phosphate acyltransferase 3 (LPAT3, Q9SYC8); Putative dual specificity protein phosphatase DSP8 (AT2G35680, Q9ZQP1); glycerol-3-phosphate acyltransferase 1 (GPAT1, Q9SHJ5); CDP-diacylglycerol--glycerol-3-phosphate 3-phosphatidyltransferase 1, chloroplastic (PGP1, O80952); Glycerol-3-phosphate dehydrogenase [NAD(+)] 1, chloroplastic (DHAPRD, Q9SCX9)

Metabolites:
CDP-DG(18:0/18:0); CDP-DG(22:0/22:0); CL(18:0/18:0/22:0/22:0); Coenzyme A; Cytidine monophosphate; Cytidine triphosphate; Dihydroxyacetone phosphate; Glycerol 3-phosphate; Hydrogen Ion; LPA(18:0/0:0); NAD; NADH; PA(18:0/18:0); PG(18:0/18:0); PGP(18:0/18:0); Phosphate; Pyrophosphate; Stearoyl-CoA; Water

Reactions and transport:
1. NADH + Dihydroxyacetone phosphate + Hydrogen Ion => NAD + Glycerol 3-phosphate; catalyst: Glycerol-3-phosphate dehydrogenase [NAD(+)], chloroplastic (DHAPRD)
2. Stearoyl-CoA + Glycerol 3-phosphate => Coenzyme A + LPA(18:0/0:0); catalyst: glycerol-3-phosphate acyltransferase 1 (GPAT1)
3. Stearoyl-CoA + LPA(18:0/0:0) => Coenzyme A + PA(18:0/18:0); catalyst: 1-acyl-sn-glycerol-3-phosphate acyltransferase 3 (LPAT3)
4. Transport: PA(18:0/18:0) [Mitochondrial Outer Membrane] => PA(18:0/18:0) [Mitochondrial Inner Membrane]
5. Cytidine triphosphate + PA(18:0/18:0) => Pyrophosphate + CDP-DG(18:0/18:0); catalyst: Phosphatidate cytidylyltransferase 1 (CDS1); EC 2.7.7.41
6. CDP-DG(18:0/18:0) + Glycerol 3-phosphate => Cytidine monophosphate + PGP(18:0/18:0); catalyst: CDP-diacylglycerol--glycerol-3-phosphate 3-phosphatidyltransferase 1, chloroplastic (PGP1); EC 2.7.8.5
7. Water + PGP(18:0/18:0) => PG(18:0/18:0) + Phosphate; catalyst: Putative dual specificity protein phosphatase DSP8 (AT2G35680)
8. PG(18:0/18:0) + CDP-DG(22:0/22:0) => CL(18:0/18:0/22:0/22:0) + Cytidine monophosphate; catalyst: Cardiolipin synthase (CMP-forming), mitochondrial (CLS)

Linked pathways:
Glycolysis via Dihydroxyacetone phosphate